Energy Metabolism in Staphylococcus aureus subsp. aureus N315
Subsystem of OptFlux repository model iSB619, a genome-scale metabolic model of Staphylococcus aureus subsp. aureus N315. It holds 1 reaction and 2 genes.

1. L-alanine dehydrogenase (ALAD_L), EC 1.4.1.1
   L-Alanine + H2O + NAD+ -> H+ + NADH + Ammonium + Pyruvate  (cytosol)
   Genes: SA1272 or SA1531